Shewanella_sp__S7_bc7__testmultiplegenomes_RAST_fbamodel_SEED_model (TheMEMOLab/SalmonMicrobialGenomeAtlas_SMGA), a genome-scale metabolic model of Shewanella sp. S7: subsystems with one or two reactions
The model file names no subsystems; reactions are grouped by the subsystem or pathway that their identifiers have in BiGG, VMH, KEGG or MetaCyc, so a group may be only a fragment of its pathway.

- Glycerol-3-phosphate + Ubiquinone-8 -> Glycerone-phosphate + Ubiquinol-8 in the cytosol_0. sn glycerol 3 phosphate ubiquinone 8 oxidoreductase (EC 1.1.5.3, 1.1.99.5), encoded by Shewanella_sp._S7_bc7__testmultiplegenomes.RAST.CDS.3567.
- Glycerol-3-phosphate + 2-Demethylmenaquinone 8 -> Glycerone-phosphate + 2-Demethylmenaquinol 8 in the cytosol_0. anaerobic glycerol 3 phosphate dehydrogenase (EC 1.1.5.3, 1.1.99.5), encoded by Shewanella_sp._S7_bc7__testmultiplegenomes.RAST.CDS.3567.
Subsystem: glycerol-3-phosphate to cytochrome bo oxidase electron transfer

- H2O + PPi -> 2 Phosphate + H+ in the cytosol_0. diphosphate phosphohydrolase (EC 3.6.1.1), encoded by Shewanella_sp._S7_bc7__testmultiplegenomes.RAST.CDS.3050.
Subsystem: (aminomethyl)phosphonate degradation

- ATP + Acetate <-> ADP + Acetylphosphate in the cytosol_0. ATP:acetate phosphotransferase (EC 2.7.2.1, 2.7.2.15), encoded by Shewanella_sp._S7_bc7__testmultiplegenomes.RAST.CDS.828.
- Phosphate + Acetyl-CoA <-> CoA + Acetylphosphate in the cytosol_0. acetyl CoA phosphate acetyltransferase (EC 2.3.1.8), encoded by Shewanella_sp._S7_bc7__testmultiplegenomes.RAST.CDS.829.
Subsystem: Taurine and hypotaurine metabolism

- D-Glucose [extracellular_0] + H+ [extracellular_0] -> D-Glucose [cytosol_0] + H+ [cytosol_0]. D-glucose transport in via proton symport, encoded by Shewanella_sp._S7_bc7__testmultiplegenomes.RAST.CDS.308.
Subsystem: 1,3-propanediol biosynthesis (engineered)

- NADPH + Acrylyl-CoA <-> NADP + Propionyl-CoA in the cytosol_0. propanoyl CoA NADP plus 2 oxidoreductase (EC 1.3.1.-, 1.3.1.84), encoded by Shewanella_sp._S7_bc7__testmultiplegenomes.RAST.CDS.2862.
- FAD + Succinate + H+ -> Fumarate + FADH2 in the cytosol_0. Succinate:(acceptor) oxidoreductase (EC 1.3.99.1), encoded by Shewanella_sp._S7_bc7__testmultiplegenomes.RAST.CDS.612 or Shewanella_sp._S7_bc7__testmultiplegenomes.RAST.CDS.613.
Subsystem: Carbon fixation pathways in prokaryotes

- O2 + H2O2 -> 2 H+ + 2 O2- in the cytosol_0. Superoxide:superoxide oxidoreductase (EC 1.15.1.1), encoded by Shewanella_sp._S7_bc7__testmultiplegenomes.RAST.CDS.4425.
Subsystem: superoxide radicals degradation

- D-fructose-1-phosphate <-> Glycerone-phosphate + D-Glyceraldehyde in the cytosol_0. D-Fructose 1-phosphate D-glyceraldehyde-3-phosphate-lyase (EC 4.1.2.13), encoded by Shewanella_sp._S7_bc7__testmultiplegenomes.RAST.CDS.3524.
Subsystem: Fructose and mannose metabolism

- ADP [cytosol_0] + Phosphate [cytosol_0] + 4 H+ [extracellular_0] <-> H2O [cytosol_0] + ATP [cytosol_0] + 3 H+ [cytosol_0]. F1 ATPase (EC 3.6.3.14, 7.1.2.2), encoded by Shewanella_sp._S7_bc7__testmultiplegenomes.RAST.CDS.2578 or Shewanella_sp._S7_bc7__testmultiplegenomes.RAST.CDS.2579 or (Shewanella_sp._S7_bc7__testmultiplegenomes.RAST.CDS.2581 and Shewanella_sp._S7_bc7__testmultiplegenomes.RAST.CDS.2575 and Shewanella_sp._S7_bc7__testmultiplegenomes.RAST.CDS.2576 and Shewanella_sp._S7_bc7__testmultiplegenomes.RAST.CDS.2573 and Shewanella_sp._S7_bc7__testmultiplegenomes.RAST.CDS.2577 and Shewanella_sp._S7_bc7__testmultiplegenomes.RAST.CDS.2574) or Shewanella_sp._S7_bc7__testmultiplegenomes.RAST.CDS.2580.
Subsystem: ATP biosynthesis

- D-Lactate + Ubiquinone-8 -> Pyruvate + Ubiquinol-8 in the cytosol_0. D-lactate dehydrogenase (EC 1.1.-.-, 1.1.2.4, 1.1.5.-), encoded by Shewanella_sp._S7_bc7__testmultiplegenomes.RAST.CDS.3558.
Subsystem: superpathway of methylglyoxal degradation

- NADH + H+ + Ubiquinone-8 -> NAD + Ubiquinol-8 in the cytosol_0. dihydronicotinamide adenine dinucleotide coenzyme Q reductase (EC 1.6.5.2, 1.6.5.3, 1.6.5.9), encoded by Shewanella_sp._S7_bc7__testmultiplegenomes.RAST.CDS.3782 or Shewanella_sp._S7_bc7__testmultiplegenomes.RAST.CDS.4305.
- Succinate + Ubiquinone-8 -> Fumarate + Ubiquinol-8 in the cytosol_0. fumarate reductase complex ie FRD involved in anaerobic respiration repressed in aerobic respiration (EC 1.3.5.1, 1.3.99.1), encoded by (Shewanella_sp._S7_bc7__testmultiplegenomes.RAST.CDS.2071 or Shewanella_sp._S7_bc7__testmultiplegenomes.RAST.CDS.3196) or (Shewanella_sp._S7_bc7__testmultiplegenomes.RAST.CDS.613 and Shewanella_sp._S7_bc7__testmultiplegenomes.RAST.CDS.612) or Shewanella_sp._S7_bc7__testmultiplegenomes.RAST.CDS.610 or Shewanella_sp._S7_bc7__testmultiplegenomes.RAST.CDS.611 or (Shewanella_sp._S7_bc7__testmultiplegenomes.RAST.CDS.2070 or Shewanella_sp._S7_bc7__testmultiplegenomes.RAST.CDS.3195).
Subsystem: aerobic respiration I (cytochrome c)

- NADP + D-glucose-6-phosphate -> NADPH + H+ + 6-phospho-D-glucono-1-5-lactone in the cytosol_0. D glucose 6 phosphate NADP plus 1 oxidoreductase (EC 1.1.1.363, 1.1.1.49), encoded by Shewanella_sp._S7_bc7__testmultiplegenomes.RAST.CDS.191.
Subsystem: pentose phosphate pathway (oxidative branch) I

- H2O + Formyl-methanofurans + 2 Oxidizedferredoxin <-> CO2 + H+ + Methanofurans + 2 Reducedferredoxin in the cytosol_0. rxn46184_c0 (EC 1.2.7.12), encoded by Shewanella_sp._S7_bc7__testmultiplegenomes.RAST.CDS.4188.
Subsystem: methanogenesis from H2 and CO2

- H2O + Isochorismate -> Pyruvate + 2,3-Dihydroxy-2,3-dihydrobenzoate in the cytosol_0. Isochorismate pyruvate-hydrolase (EC 3.3.2.1), encoded by Shewanella_sp._S7_bc7__testmultiplegenomes.RAST.CDS.1822.
Subsystem: Biosynthesis of siderophore group nonribosomal peptides

- S-Ribosylhomocysteine -> Homocysteine + 4-5-dihydroxy-2-3-pentanedione in the cytosol_0. S ribosylhomocysteine lyase (EC 4.4.1.21), encoded by Shewanella_sp._S7_bc7__testmultiplegenomes.RAST.CDS.3634.
Subsystem: S-adenosyl-L-methionine cycle I

- UTP + Glucose-1-phosphate -> PPi + UDP-glucose in the cytosol_0. UTP:alpha-D-glucose-1-phosphate uridylyltransferase (EC 2.7.7.9), encoded by Shewanella_sp._S7_bc7__testmultiplegenomes.RAST.CDS.4133.
- H2O + 2 NAD + UDP-glucose <-> 2 NADH + 3 H+ + UDPglucuronate in the cytosol_0. UDP glucose NAD plus 6 oxidoreductase (EC 1.1.1.22), encoded by Shewanella_sp._S7_bc7__testmultiplegenomes.RAST.CDS.1025.
Subsystem: Pentose and glucuronate interconversions

- D-Arabinose5-phosphate <-> D-Ribulose5-phosphate in the cytosol_0. D arabinose 5 phosphate aldose ketose isomerase (EC 5.3.1.13), encoded by Shewanella_sp._S7_bc7__testmultiplegenomes.RAST.CDS.3264.
Subsystem: superpathway of (Kdo)2-lipid A biosynthesis

- H2O + Inositol 1-phosphate -> Phosphate + L-Inositol in the cytosol_0. 1D myo Inositol 1 phosphate phosphohydrolase (EC 3.1.3.25), encoded by Shewanella_sp._S7_bc7__testmultiplegenomes.RAST.CDS.473.
- H2O + Inositol 4-phosphate -> Phosphate + L-Inositol in the cytosol_0. 1D myo Inositol 4 phosphate phosphohydrolase (EC 3.1.3.25), encoded by Shewanella_sp._S7_bc7__testmultiplegenomes.RAST.CDS.473.
Subsystem: Inositol phosphate metabolism

- H2O + Lauroyl-CoA -> CoA + H+ + ddca in the cytosol_0. lauroyl CoA hydrolase (EC 3.1.2.2), encoded by Shewanella_sp._S7_bc7__testmultiplegenomes.RAST.CDS.971.
Subsystem: sporopollenin precursors biosynthesis

- O2 + Homogentisate -> H+ + 4-Maleylacetoacetate in the cytosol_0. Homogentisate:oxygen 1,2-oxidoreductase (decyclizing) (EC 1.13.11.5), encoded by Shewanella_sp._S7_bc7__testmultiplegenomes.RAST.CDS.778.
- H+ + Fumarate + Acetoacetate <-> H2O + Fumarylacetoacetate in the cytosol_0. 4 fumarylacetoacetate fumarylhydrolase (EC 3.7.1.2), encoded by Shewanella_sp._S7_bc7__testmultiplegenomes.RAST.CDS.4139.
Subsystem: Tyrosine metabolism

- L-Glutamate + L-3-Cyanoalanine <-> H2O + gamma-Glutamyl-beta-cyanoalanine in the cytosol_0. (5-Glutamyl)-peptide:amino-acid 5-glutamyltransferase (EC 2.3.2.2), encoded by Shewanella_sp._S7_bc7__testmultiplegenomes.RAST.CDS.1803 or Shewanella_sp._S7_bc7__testmultiplegenomes.RAST.CDS.790.
Subsystem: Cyanoamino acid metabolism

- Pyruvate + L-Aspartate4-semialdehyde -> 2 H2O + H+ + Dihydrodipicolinate in the cytosol_0. L Aspartate 4 semialdehyde hydro lyase adding pyruvate and cyclizing (EC 4.2.1.52), encoded by Shewanella_sp._S7_bc7__testmultiplegenomes.RAST.CDS.708.
Subsystem: L-lysine biosynthesis I

- Glycerol-3-phosphate + strcoa -> CoA + 1-octadecanoyl-sn-glycerol 3-phosphate in the cytosol_0. acyl CoA sn glycerol 3 phosphate 1 O acyltransferase (EC 2.3.1.15), encoded by Shewanella_sp._S7_bc7__testmultiplegenomes.RAST.CDS.2365.
Subsystem: superpathway of phospholipid biosynthesis I (bacteria)

- H2O + 2-Deoxy-D-glucose 6-phosphate -> Phosphate + H+ + 2-Deoxy-D-glucose in the cytosol_0. 2-Deoxy-D-glucose 6-phosphate phosphohydrolase (EC 3.1.3.68), encoded by Shewanella_sp._S7_bc7__testmultiplegenomes.RAST.CDS.2041.
Subsystem: 2-deoxy-D-glucose 6-phosphate degradation

- Isopentenyldiphosphate + Farnesyldiphosphate -> PPi + H+ + trans,trans,cis-Geranylgeranyl diphosphate in the cytosol_0. Farnesyl diphosphate Isopentenyl diphosphate farnesyl cistransferase (EC 2.5.1.-), encoded by Shewanella_sp._S7_bc7__testmultiplegenomes.RAST.CDS.4104.
Subsystem: rubber biosynthesis

- ADP-L-glycero-D-manno-heptose + heptosyl-kdo2-lipidA <-> ADP + heptosyl-heptosyl-kdo2-lipidA in the cytosol_0. heptosyltransferase II (LPS core synthesis) (EC 2.-.-.-), encoded by Shewanella_sp._S7_bc7__testmultiplegenomes.RAST.CDS.2544.
Subsystem: Lipid A-core biosynthesis (E. coli K-12)

- Phosphoenolpyruvate + Glycerone -> Pyruvate + Glycerone-phosphate in the cytosol_0. Phosphoenolpyruvate:glycerone phosphotransferase (EC 2.7.1.121), encoded by Shewanella_sp._S7_bc7__testmultiplegenomes.RAST.CDS.125.
Subsystem: glycerol degradation V

- NADP + S-(Hydroxymethyl)glutathione <-> NADPH + H+ + S-Formylglutathione in the cytosol_0. S-(hydroxymethyl)glutathione:NADP+ oxidoreductase (EC 1.1.1.284), encoded by Shewanella_sp._S7_bc7__testmultiplegenomes.RAST.CDS.499.
Subsystem: formaldehyde oxidation II (glutathione-dependent)

- NAD + 6-Phospho-D-gluconate -> NADH + CO2 + D-Ribulose5-phosphate in the cytosol_0. rxn11040 (EC 1.1.1.343, 1.1.1.44), encoded by Shewanella_sp._S7_bc7__testmultiplegenomes.RAST.CDS.977.
Subsystem: heterolactic fermentation

- 3-Hydroxy-3-(4-methylpent-3-en-1-yl)glutaryl-CoA <-> Acetate + 7-Methyl-3-oxo-6-octenoyl-CoA in the cytosol_0. 3 hydroxy 3 4 methylpent 3 en 1 ylglutaryl CoA acetate lyase 7 methyl 3 oxooct 6 enoyl CoA forming (EC 4.1.3.26, 4.1.3.4), encoded by Shewanella_sp._S7_bc7__testmultiplegenomes.RAST.CDS.985.
Subsystem: Geraniol degradation

- S-Adenosyl-L-methionine + UroporphyrinogenIII <-> S-Adenosyl-homocysteine + H+ + Precorrin 1 in the cytosol_0. S-adenosyl-L-methionine:uroporphyrinogen-III C-methyltransferase (EC 2.1.1.107), encoded by Shewanella_sp._S7_bc7__testmultiplegenomes.RAST.CDS.1661.
- S-Adenosyl-L-methionine + Precorrin 1 <-> S-Adenosyl-homocysteine + Precorrin 2 in the cytosol_0. S-adenosyl-L-methionine:precorrin-1 C-methyltransferase (EC 2.1.1.107), encoded by Shewanella_sp._S7_bc7__testmultiplegenomes.RAST.CDS.1661.
Subsystem: adenosylcobalamin biosynthesis II (aerobic)

- D-Alanine -> L-Alanine in the cytosol_0. alanine racemase (EC 5.1.1.1), encoded by Shewanella_sp._S7_bc7__testmultiplegenomes.RAST.CDS.3292.
- ATP + 2 D-Alanine -> ADP + Phosphate + H+ + Ala-Ala in the cytosol_0. D-AlanineD-Alanine ligase (ADP-forming) (EC 6.3.2.4), encoded by Shewanella_sp._S7_bc7__testmultiplegenomes.RAST.CDS.149.
Subsystem: D-Alanine metabolism

- HMG-CoA <-> Acetyl-CoA + Acetoacetate in the cytosol_0. S 3 hydroxy 3 methylglutaryl CoA acetoacetate lyase acetyl CoA forming (EC 4.1.3.4), encoded by Shewanella_sp._S7_bc7__testmultiplegenomes.RAST.CDS.985.
- Succinyl-CoA + Acetoacetate <-> Succinate + Acetoacetyl-CoA in the cytosol_0. succinyl CoA acetoacetate CoA transferase (EC 2.8.3.5), encoded by Shewanella_sp._S7_bc7__testmultiplegenomes.RAST.CDS.987 or Shewanella_sp._S7_bc7__testmultiplegenomes.RAST.CDS.986.
Subsystem: Synthesis and degradation of ketone bodies

- H2O + strcoa -> CoA + H+ + ocdca in the cytosol_0. Stearoyl CoA hydrolase (EC 3.1.2.2), encoded by Shewanella_sp._S7_bc7__testmultiplegenomes.RAST.CDS.971.
Subsystem: Biosynthesis of unsaturated fatty acids

- 2-Amino-3-carboxymuconate semialdehyde -> H2O + Quinolinate in the cytosol_0. rxn02989, encoded by unknown gene.
Subsystem: Tryptophan metabolism

- Isopentenyldiphosphate + Geranylgeranyl diphosphate -> PPi + H+ + pendp in the cytosol_0. geranylgeranyl diphosphate isopentenyl diphosphate transtransferase (EC 2.5.1.81), encoded by Shewanella_sp._S7_bc7__testmultiplegenomes.RAST.CDS.3677.
Subsystem: ophiobolin F biosynthesis

- H2O + ATP + Selenide -> Phosphate + AMP + 2 H+ + Selenophosphate in the cytosol_0. ATP:selenide, water phosphotransferase (EC 2.7.9.3), encoded by Shewanella_sp._S7_bc7__testmultiplegenomes.RAST.CDS.2785.
Subsystem: Selenocompound metabolism

- ATP + CoA + ocdca -> PPi + AMP + H+ + strcoa in the cytosol_0. acyl coenzyme A ligase (EC 6.2.1.3), encoded by Shewanella_sp._S7_bc7__testmultiplegenomes.RAST.CDS.2666 or Shewanella_sp._S7_bc7__testmultiplegenomes.RAST.CDS.2973 or Shewanella_sp._S7_bc7__testmultiplegenomes.RAST.CDS.4511 or Shewanella_sp._S7_bc7__testmultiplegenomes.RAST.CDS.771 or Shewanella_sp._S7_bc7__testmultiplegenomes.RAST.CDS.3668.
- ATP + CoA + Myristic acid -> PPi + AMP + H+ + Myristoyl-CoA in the cytosol_0. acyl coenzyme A ligase (EC 6.2.1.3), encoded by Shewanella_sp._S7_bc7__testmultiplegenomes.RAST.CDS.771 or Shewanella_sp._S7_bc7__testmultiplegenomes.RAST.CDS.2973 or Shewanella_sp._S7_bc7__testmultiplegenomes.RAST.CDS.4511 or Shewanella_sp._S7_bc7__testmultiplegenomes.RAST.CDS.2666 or Shewanella_sp._S7_bc7__testmultiplegenomes.RAST.CDS.3668.
Subsystem: long-chain fatty acid activation

- FADH2 + Methacrylyl-CoA -> FAD + H+ + Isobutyryl-CoA in the cytosol_0. isobutyryl CoA dehydrogenase (EC 1.3.8.-), encoded by Shewanella_sp._S7_bc7__testmultiplegenomes.RAST.CDS.4149.
Subsystem: L-valine degradation I

- H2O + 2-Oxepanone <-> H+ + 6-Hydroxyhexanoate in the cytosol_0. epsilon-Caprolactone lactonohydrolase (EC 3.1.1.-, 3.1.1.17), encoded by Shewanella_sp._S7_bc7__testmultiplegenomes.RAST.CDS.4064.
Subsystem: Caprolactam degradation

- H2O + 4-Nitrophenyl phosphate -> Phosphate + PNP in the cytosol_0. 4-Nitrophenyl phosphate phosphohydrolase (EC 3.1.3.1, 3.1.3.2, 3.1.3.41), encoded by Shewanella_sp._S7_bc7__testmultiplegenomes.RAST.CDS.3396 or Shewanella_sp._S7_bc7__testmultiplegenomes.RAST.CDS.455.
Subsystem: Aminobenzoate degradation

- S-Dihydroorotate + Ubiquinone-8 -> Orotate + Ubiquinol-8 in the cytosol_0. S dihydroorotate quinone oxidoreductase (EC 1.3.3.1, 1.3.5.2), encoded by Shewanella_sp._S7_bc7__testmultiplegenomes.RAST.CDS.532.
Subsystem: superpathway of histidine, purine, and pyrimidine biosynthesis

- ATP + Decanoate + ACP -> PPi + AMP + H+ + Decanoyl-ACP in the cytosol_0. acyl-[acyl-carrier-protein] synthetase  (n-C10:0) (EC 6.2.1.20), encoded by Shewanella_sp._S7_bc7__testmultiplegenomes.RAST.CDS.2783 or (Shewanella_sp._S7_bc7__testmultiplegenomes.RAST.CDS.2963 or Shewanella_sp._S7_bc7__testmultiplegenomes.RAST.CDS.2962 or Shewanella_sp._S7_bc7__testmultiplegenomes.RAST.CDS.4360).
Subsystem: 9-decynoate biosynthesis

- ATP + Formate + GAR -> ADP + Phosphate + H+ + N-Formyl-GAR in the cytosol_0. glycinamide ribonucleotide transformylase (EC 2.1.2.-), encoded by Shewanella_sp._S7_bc7__testmultiplegenomes.RAST.CDS.3700.
Subsystem: superpathway of purine nucleotides de novo biosynthesis II

- 2 H+ + 4-Amino-2-methyl-5-diphosphomethylpyrimidine + (2R,5Z)-4-methyl-5-[2-(phosphonatooxy)ethylidene]-2,5-dihydro-1,3-thiazole-2-carboxylate -> CO2 + PPi + Thiamine phosphate in the cytosol_0. thiamin phosphate synthase (EC 2.5.1.3), encoded by Shewanella_sp._S7_bc7__testmultiplegenomes.RAST.CDS.440.
Subsystem: thiamine diphosphate biosynthesis I (E. coli)

- PPi + Adenylated-ThiS-Proteins -> ATP + C-terminal Gly-Gly residue in the cytosol_0. ATP:[ThiS] adenylyltransferase (EC 2.7.7.73, 2.7.7.M15), encoded by Shewanella_sp._S7_bc7__testmultiplegenomes.RAST.CDS.439.
- 2 H2O + H+ + (2R,5Z)-4-methyl-5-[2-(phosphonatooxy)ethylidene]-2,5-dihydro-1,3-thiazole-2-carboxylate + C-terminal Gly-Gly residue -> 1-deoxy-D-xylulose5-phosphate + Iminoglycine + C-terminal Gly-NH-CH(2)-C(O)SH residue in the cytosol_0. thiazole synthase (EC 2.8.1.10), encoded by Shewanella_sp._S7_bc7__testmultiplegenomes.RAST.CDS.437.
Subsystem: thiazole biosynthesis II (aerobic bacteria)

- H+ + Molybdopterin + Mo-molybdopterin <-> H2O + bis(molybdenum cofactor) in the cytosol_0. rxn41683_c0, encoded by Shewanella_sp._S7_bc7__testmultiplegenomes.RAST.CDS.2533.
- 2 GTP + bis(molybdenum cofactor) <-> 2 PPi + bis(guanylyl molybdopterin) cofactor in the cytosol_0. rxn44539_c0 (EC 2.7.7.77), encoded by Shewanella_sp._S7_bc7__testmultiplegenomes.RAST.CDS.2533.
Subsystem: bis(guanylyl molybdenum cofactor) biosynthesis

- H2O2 + 2-Oxo-6-aminocaproate -> H2O + CO2 + 5-Aminopentanoate in the cytosol_0. RXN-8243, encoded by unknown gene.
Subsystem: L-lysine degradation VII

- CTP + Mo-molybdopterin <-> PPi + MCD in the cytosol_0. molybdenum cofactor cytidylyltransferase (EC 2.7.7.76), encoded by Shewanella_sp._S7_bc7__testmultiplegenomes.RAST.CDS.883.
Subsystem: cytidylyl molybdenum cofactor biosynthesis

- FMNH2 + DMAP <-> Phosphate + 3,3,4,5-tetramethyl-7-[(2S,3S,4R)-2,3,4-trihydroxy-5-(phosphonatooxy)pentyl]-2,3-dihydro-1H,7H-naphtho[1,8-fg]pteridine-9,11(8H,10H)-dione in the cytosol_0. rxn46694_c0 (EC 2.5.1.129), encoded by Shewanella_sp._S7_bc7__testmultiplegenomes.RAST.CDS.3471.
Subsystem: prenylated FMNH2 biosynthesis

- L-Lysine + 8-Amino-7-oxononanoate <-> 7-8-Diaminononanoate + Allysine in the cytosol_0. L-lysine:8-amino-7-oxononanoate aminotransferase (EC 2.6.1.105), encoded by Shewanella_sp._S7_bc7__testmultiplegenomes.RAST.CDS.4399.
Subsystem: biotin biosynthesis II

- NADPH + S-Adenosyl-L-methionine + L-Tyrosine <-> NADP + L-Methionine + p-Cresol + 5'-Deoxyadenosine + Iminoglycine in the cytosol_0. rxn42709_c0 (EC 4.1.99.19), encoded by Shewanella_sp._S7_bc7__testmultiplegenomes.RAST.CDS.436.
Subsystem: thiazole biosynthesis I (facultative anaerobic bacteria)

- GTP + Mo-molybdopterin <-> PPi + MGD in the cytosol_0. MobA (EC 2.7.7.77), encoded by Shewanella_sp._S7_bc7__testmultiplegenomes.RAST.CDS.2533.
Subsystem: guanylyl molybdenum cofactor biosynthesis

- NAD + CoA + Pyruvate -> NADH + CO2 + Acetyl-CoA in the cytosol_0. pyruvate:NAD+ 2-oxidoreductase (CoA-acetylating) (EC 1.2.1.-, 1.2.1.M10, 1.2.4.1), encoded by Shewanella_sp._S7_bc7__testmultiplegenomes.RAST.CDS.2046 or Shewanella_sp._S7_bc7__testmultiplegenomes.RAST.CDS.2048 or Shewanella_sp._S7_bc7__testmultiplegenomes.RAST.CDS.2046 or Shewanella_sp._S7_bc7__testmultiplegenomes.RAST.CDS.2047.
Subsystem: pyruvate fermentation to acetate and lactate I

- H2O [cytosol_0] + ATP [cytosol_0] + tungstate [extracellular_0] -> ADP [cytosol_0] + Phosphate [cytosol_0] + H+ [cytosol_0] + tungstate [cytosol_0]. tungstate transport via ABC system (periplasm) (EC 7.3.2.g), encoded by Shewanella_sp._S7_bc7__testmultiplegenomes.RAST.CDS.2532 or Shewanella_sp._S7_bc7__testmultiplegenomes.RAST.CDS.2531 or Shewanella_sp._S7_bc7__testmultiplegenomes.RAST.CDS.2530.
Subsystem: bis(tungstenpterin) cofactor biosynthesis

- H+ [extracellular_0] + Arsenite [cytosol_0] <-> H+ [cytosol_0] + Arsenite [extracellular_0]. arsenite:proton antiport, encoded by Shewanella_sp._S7_bc7__testmultiplegenomes.RAST.CDS.2214.
Subsystem: arsenic detoxification (yeast)

- H2O + 1-Hydroxy-2-methyl-2-butenyl 4-diphosphate + Oxidized-flavodoxins <-> 2 H+ + 2-C-methyl-D-erythritol2-4-cyclodiphosphate + Reduced-flavodoxins in the cytosol_0. rxn43581_c0 (EC 1.17.7.3), encoded by Shewanella_sp._S7_bc7__testmultiplegenomes.RAST.CDS.1132.
Subsystem: methylerythritol phosphate pathway I

- Octanoyl-ACP + Gcv-H <-> H+ + ACP + N(6)-octanoyl-L-lysine residue in the cytosol_0. octanoyl:GcvH transferase (EC 2.3.1.181), encoded by Shewanella_sp._S7_bc7__testmultiplegenomes.RAST.CDS.1457.
Subsystem: lipoate biosynthesis and incorporation III (Bacillus)

- NADPH + O2 + Ornithine <-> H2O + NADP + (2S)-2-azaniumyl-5-(hydroxyamino)pentanoate in the cytosol_0. rxn42682_c0 (EC 1.14.13.195), encoded by Shewanella_sp._S7_bc7__testmultiplegenomes.RAST.CDS.864.
Subsystem: pyoverdine I biosynthesis

- Phosphate + Maltotetraose -> Glucose-1-phosphate + Amylotriose in the cytosol_0. maltodextrin phosphorylase (EC 2.4.1.1), encoded by Shewanella_sp._S7_bc7__testmultiplegenomes.RAST.CDS.3967.
Subsystem: glycogen degradation I

- NAD + 2 Fe2+ + H+ -> 2 fe3 + NADH in the cytosol_0. Fe2 plus NAD plus oxidoreductase (EC 1.16.1.7), encoded by unknown gene.
Subsystem: iron reduction and absorption